Path2Models BMID000000141938: Glycolysis / Gluconeogenesis
Organism: Parvibaculum lavamentivorans (strain DS-1 / DSM 13023 / NCIMB 13966)
42 reactions and 69 genes.
The model assigns no subsystems; reactions are grouped by the KEGG pathway of their KEGG reaction, so a group may be only a fragment of its pathway. Arrows are two-way because the pipeline did not curate directions.

1. D-fructose-1,6-bisphosphate D-glyceraldehyde-3-phosphate-lyase (glycerone-phosphate-forming) (MNXR2184_i), EC 4.1.2.13
   D-fructofuranose 1,6-bisphosphate(4-) ⇌ D-glyceraldehyde 3-phosphate + glycerone phosphate  (intracellular)
   Genes: Plav_2105 or MetaCyc_GHQA_2131_MONOMER

2. D-glyceraldehyde-3-phosphate:NAD+ oxidoreductase (phosphorylating) (MNXR2549_i), EC 1.2.1.12, 1.2.1.13, 1.2.1.59
   H(+) + NADH(2-) + 3-phosphonato-D-glyceroyl phosphate(4-) ⇌ D-glyceraldehyde 3-phosphate + NAD(+) + phosphate  (intracellular)
   Genes: Plav_2107 or MetaCyc_GHQA_2133_MONOMER

3. D-glyceraldehyde-3-phosphate aldose-ketose-isomerase (MNXR5115_i), EC 5.3.1.1
   glycerone phosphate ⇌ D-glyceraldehyde 3-phosphate  (intracellular)
   Genes: Plav_3166 or MetaCyc_GHQA_3210_MONOMER

4. D-glyceraldehyde-3-phosphate:NADP+ oxidoreductase (phosphorylating) (MNXR2550_i), EC 1.2.1.13, 1.2.1.59
   H(+) + 3-phosphonato-D-glyceroyl phosphate(4-) + NADPH ⇌ NADP(+) + D-glyceraldehyde 3-phosphate + phosphate  (intracellular)
   Genes: Plav_2107

5. D-glyceraldehyde-3-phosphate:ferredoxin oxidoreductase (MNXR8399_i), EC 1.2.7.5, 1.2.7.6
   2 H(+) + 3-phospho-D-glycerate + 2 reduced ferredoxin ⇌ 2 oxidized ferredoxin + H2O + D-glyceraldehyde 3-phosphate  (intracellular)

6. pyruvate:ferredoxin 2-oxidoreductase (CoA-acetylating) (MNXR56605_i), EC 1.2.7.-, 1.2.7.1
   H(+) + CO(2) + reduced ferredoxin + acetyl-CoA(4-) ⇌ CoA + oxidized ferredoxin + pyruvate  (intracellular)
   Genes: Plav_1456 or Plav_3138 or Plav_3139 or Plav_3140 or Plav_3141

7. pyruvate:thiamin diphosphate acetaldehydetransferase (decarboxylating) (MNXR59103_i), EC 1.2.4.1, 2.2.1.6, 4.1.1.1
   H(+) + H(+) + pyruvate + Thiamine diphosphate ⇌ CO(2) + 2-Hydroxyethyl-ThPP  (intracellular)
   Genes: Plav_3140 or Plav_3141 or Plav_0755 or Plav_2375 or Plav_2464 or Plav_2465 or Plav_1456 or Plav_3138 or Plav_3139 or MetaCyc_GHQA_3184_MONOMER or MetaCyc_GHQA_3185_MONOMER

8. R03270 (MNXR59470_i), EC 1.2.4.1
   H(+) + [Dihydrolipoyllysine-residue acetyltransferase] S-acetyldihydrolipoyllysine + Thiamine diphosphate ⇌ 2-Hydroxyethyl-ThPP + Enzyme N6-(lipoyl)lysine  (intracellular)
   Genes: Plav_3140 or Plav_3141 or Plav_1456 or Plav_3138 or Plav_3139

9. enzyme N6-(dihydrolipoyl)lysine:NAD+ oxidoreductase (MNXR60456_i), EC 1.8.1.4
   H(+) + NADH(2-) + Enzyme N6-(lipoyl)lysine ⇌ dihydrolipoylprotein + NAD(+)  (intracellular)
   Genes: Plav_1456 or Plav_3138 or Plav_1454 or Plav_1455 or Plav_3139 or Plav_3140 or Plav_3141

10. acetyl-CoA:enzyme N6-(dihydrolipoyl)lysine S-acetyltransferase (MNXR15075_i), EC 2.3.1.12
   dihydrolipoylprotein + acetyl-CoA(4-) ⇌ CoA + [Dihydrolipoyllysine-residue acetyltransferase] S-acetyldihydrolipoyllysine  (intracellular)
   Genes: Plav_3139 or Plav_1456 or Plav_3138 or Plav_3140 or Plav_3141

11. Acetaldehyde:NAD+ oxidoreductase (MNXR657_i), EC 1.17.1.4, 1.2.1.18, 1.2.1.19, 1.2.1.21, 1.2.1.22, 1.2.1.24, 1.2.1.28, 1.2.1.3, 1.2.1.31, 1.2.1.32, 1.2.1.36, 1.2.1.39, 1.2.1.41, 1.2.1.46, 1.2.1.47, 1.2.1.48, 1.2.1.5, 1.2.1.69, 1.2.1.8, 1.5.1.12
   H2O + acetaldehyde + NAD(+) ⇌ 2 H(+) + NADH(2-) + acetate  (intracellular)
   Genes: Plav_1859 or MetaCyc_GHQA_92_MONOMER or MetaCyc_GHQA_168_MONOMER or MetaCyc_GHQA_1036_MONOMER or MetaCyc_GHQA_1048_MONOMER or MetaCyc_GHQA_1812_MONOMER or MetaCyc_GHQA_1885_MONOMER or MetaCyc_GHQA_2403_MONOMER or MetaCyc_GHQA_2828_MONOMER or MetaCyc_GHQA_3299_MONOMER

12. Acetate:CoA ligase (AMP-forming) (MNXR453_i), EC 6.2.1.1
   diphosphate(3-) + AMP + acetyl-CoA(4-) ⇌ CoA + acetate + ATP  (intracellular)
   Genes: Plav_1331 or MetaCyc_GHQA_1346_MONOMER

13. Acetaldehyde:NADP+ oxidoreductase (MNXR658_i), EC 1.2.1.3, 1.2.1.4, 1.2.1.5
   H2O + NADP(+) + acetaldehyde ⇌ 2 H(+) + acetate + NADPH  (intracellular)
   Genes: Plav_1859

14. Acetate:CoA ligase (ADP-forming) (MNXR9724_i), EC 6.2.1.13
   CoA + acetate + ATP ⇌ acetyl-CoA(4-) + ADP + phosphate  (intracellular)
   Genes: Plav_1331

15. ethanol:NAD+ oxidoreductase (MNXR648_i), EC 1.1.1.1, 1.1.1.6, 1.1.1.71, 1.1.1.78
   H(+) + NADH(2-) + acetaldehyde ⇌ ethanol + NAD(+)  (intracellular)
   Genes: Plav_0046 or Plav_2451 or Plav_3009 or Plav_3345 or Plav_1306

16. ethanol:cytochrome c oxidoreductase (MNXR59803_i), EC 1.1.2.8
   2 H(+) + 2 ferrocytochrome c + acetaldehyde ⇌ 2 ferricytochrome c + ethanol  (intracellular)
   Genes: Plav_1306 or Plav_0046 or Plav_2451 or Plav_3009 or Plav_3345

17. Ethanol:NADP+ oxidoreductase (MNXR649_i), EC 1.1.1.1, 1.1.1.184, 1.1.1.191, 1.1.1.2, 1.1.1.21, 1.1.1.215, 1.1.1.263, 1.1.1.265, 1.1.1.283, 1.1.1.71, 1.1.1.72, 1.1.1.79, 1.1.1.91
   H(+) + NADPH + acetaldehyde ⇌ ethanol + NADP(+)  (intracellular)
   Genes: Plav_0046 or Plav_1306 or Plav_2451 or Plav_3009 or Plav_3345

18. ethanol:cytochrome c oxidoreductase (MNXR61040_i), EC 1.1.2.7
   2 H(+) + 2 a reduced cytochrome cL + acetaldehyde ⇌ ethanol + 2 Cytochrome cL  (intracellular)
   Genes: Plav_0046 or Plav_1306 or Plav_2451 or Plav_3009 or Plav_3345

19. (S)-Lactate:NAD+ oxidoreductase (MNXR3215_i), EC 1.1.1.27
   H(+) + NADH(2-) + pyruvate ⇌ (S)-lactate + NAD(+)  (intracellular)
   Genes: Plav_0762

20. ATP:oxaloacetate carboxy-lyase (transphosphorylating;phosphoenolpyruvate-forming) (MNXR4383_i), EC 4.1.1.49
   CO(2) + ADP + phosphoenolpyruvate ⇌ ATP + oxaloacetate  (intracellular)
   Genes: Plav_0109 or MetaCyc_GHQA_110_MONOMER

21. GTP:oxaloacetate carboxy-lyase (adding GTP;phosphoenolpyruvate-forming) (MNXR55831_i), EC 4.1.1.32
   H(+) + oxaloacetate + GTP ⇌ CO(2) + GDP(2-) + phosphoenolpyruvate  (intracellular)
   Genes: Plav_0109

22. ITP:oxaloacetate carboxy-lyase (adding ITP; phosphoenolpyruvate-forming) (MNXR57656_i), EC 4.1.1.32, 4.1.1.49
   H(+) + CO(2) + phosphoenolpyruvate + IDP ⇌ ITP(3-) + oxaloacetate  (intracellular)
   Genes: Plav_0109

23. ATP:pyruvate 2-O-phosphotransferase (MNXR4545_i), EC 2.7.1.40
   pyruvate + ATP ⇌ H(+) + ADP + phosphoenolpyruvate  (intracellular)
   Genes: Plav_2030 or Plav_3333 or MetaCyc_GHQA_2056_MONOMER

24. 2-phospho-D-glycerate hydro-lyase (phosphoenolpyruvate-forming) (MNXR1898_i), EC 4.2.1.11
   H2O + phosphoenolpyruvate ⇌ 2-phospho-D-glycerate  (intracellular)
   Genes: Plav_3143 or MetaCyc_GHQA_3187_MONOMER

25. 2-Phospho-D-glycerate 2,3-phosphomutase (MNXR4195_i), EC 5.4.2.1, 5.4.2.4
   3-phospho-D-glycerate ⇌ 2-phospho-D-glycerate  (intracellular)
   Genes: Plav_0327 or Plav_1474 or Plav_2594 or Plav_3089 or Plav_3570 or MetaCyc_GHQA_2516_MONOMER or MetaCyc_GHQA_2623_MONOMER or MetaCyc_GHQA_3132_MONOMER or MetaCyc_GHQA_3283_MONOMER or MetaCyc_GHQA_3616_MONOMER or MetaCyc_GHQA_1491_MONOMER

26. ATP:D-fructose-6-phosphate 1-phosphotransferase (MNXR39694_i), EC 2.7.1.11
   H(+) + D-fructofuranose 1,6-bisphosphate(4-) + ADP ⇌ ATP + beta-D-fructofuranose 6-phosphate(2-)  (intracellular)
   Genes: Plav_0616 or Plav_2947 or Plav_3283 or MetaCyc_GHQA_626_MONOMER

27. D-Fructose-1,6-bisphosphate 1-phosphohydrolase (MNXR39683_i), EC 3.1.3.11
   H2O + D-fructofuranose 1,6-bisphosphate(4-) ⇌ beta-D-fructofuranose 6-phosphate(2-) + phosphate  (intracellular)
   Genes: Plav_2947 or Plav_3283 or Plav_0616 or MetaCyc_GHQA_2984_MONOMER or MetaCyc_GHQA_3329_MONOMER

28. alpha-D-Glucose 6-phosphate ketol-isomerase (MNXR35757_i), EC 5.3.1.9
   beta-D-fructofuranose 6-phosphate(2-) ⇌ alpha-D-glucose 6-phosphate(2-)  (intracellular)
   Genes: Plav_0292 or MetaCyc_GHQA_297_MONOMER

29. alpha-D-Glucose 1-phosphate 1,6-phosphomutase (MNXR34277_i), EC 5.4.2.10, 5.4.2.2, 5.4.2.5, 5.4.2.6, 5.4.2.8
   alpha-D-glucose 6-phosphate(2-) ⇌ alpha-D-glucose 1-phosphate(2-)  (intracellular)
   Genes: Plav_1053 or MetaCyc_GHQA_1065_MONOMER

30. alpha-D-Glucose 6-phosphate ketol-isomerase (MNXR6501_i), EC 5.1.3.15, 5.3.1.9
   alpha-D-glucose 6-phosphate(2-) ⇌ beta-D-glucose 6-phosphate(2-)  (intracellular)
   Genes: Plav_0292

31. D-glucose-6-phosphate aldose-ketose-isomerase (MNXR31472_i), EC 5.3.1.9
   beta-D-fructofuranose 6-phosphate(2-) ⇌ beta-D-glucose 6-phosphate(2-)  (intracellular)
   Genes: Plav_0292 or MetaCyc_GHQA_297_MONOMER

32. ATP:beta-D-glucose 6-phosphotransferase (MNXR5673_i), EC 2.7.1.1, 2.7.1.2
   H(+) + beta-D-glucose 6-phosphate(2-) + ADP ⇌ beta-D-glucose + ATP  (intracellular)
   Genes: Plav_0309 or MetaCyc_GHQA_314_MONOMER

33. Polyphosphate:D-glucose 6-phosphotransferase (MNXR14975_i), EC 2.7.1.63
   beta-D-glucose + an oligophosphate ⇌ an oligophosphate + beta-D-glucose 6-phosphate(2-)  (intracellular)
   Genes: Plav_0309

34. Polyphosphate:D-glucose 6-phosphotransferase (MNXR14977_i), EC 2.7.1.63
   an oligophosphate + alpha-D-glucose ⇌ an oligophosphate + alpha-D-glucose 6-phosphate(2-)  (intracellular)
   Genes: Plav_0309

35. ATP:alpha-D-glucose 6-phosphotransferase (MNXR14890_i), EC 2.7.1.1, 2.7.1.2
   H(+) + alpha-D-glucose 6-phosphate(2-) + ADP ⇌ ATP + alpha-D-glucose  (intracellular)
   Genes: Plav_0309

36. alpha-D-Glucose 6-phosphate phosphohydrolase (MNXR14892_i), EC 3.1.3.9
   H2O + alpha-D-glucose 6-phosphate(2-) ⇌ phosphate + alpha-D-glucose  (intracellular)
   Genes: Plav_0309

37. ADP:D-glucose 6-phosphotransferase (MNXR18584_i), EC 2.7.1.147
   H(+) + AMP + alpha-D-glucose 6-phosphate(2-) ⇌ ADP + alpha-D-glucose  (intracellular)
   Genes: Plav_0309

38. D-glucose 1-epimerase (MNXR6549_i), EC 5.1.3.3
   beta-D-glucose ⇌ alpha-D-glucose  (intracellular)

39. ADP:D-glucose 6-phosphotransferase (MNXR18585_i), EC 2.7.1.147
   H(+) + AMP + beta-D-glucose 6-phosphate(2-) ⇌ beta-D-glucose + ADP  (intracellular)
   Genes: Plav_0309

40. ADP:D-fructose-6-phosphate 1-phosphotransferase (MNXR39702_i), EC 2.7.1.146
   H(+) + AMP + D-fructofuranose 1,6-bisphosphate(4-) ⇌ ADP + beta-D-fructofuranose 6-phosphate(2-)  (intracellular)
   Genes: Plav_0616 or Plav_2947 or Plav_3283

41. 3-phospho-D-glycerate 1,2-phosphomutase (MNXR1775_i), EC 5.4.2.1, 5.4.2.4
   H(+) + 2,3-bisphosphonato-D-glycerate(5-) ⇌ 3-phosphonato-D-glyceroyl phosphate(4-)  (intracellular)
   Genes: MetaCyc_GHQA_3616_MONOMER

42. ATP:3-phospho-D-glycerate 1-phosphotransferase (MNXR4189_i), EC 2.7.2.3
   3-phosphonato-D-glyceroyl phosphate(4-) + ADP ⇌ 3-phospho-D-glycerate + ATP  (intracellular)
   Genes: Plav_2106 or MetaCyc_GHQA_2132_MONOMER